Tyrosine metabolism in Corynebacterium accolens
Subsystem of 38284.26 (emmamglass/ProbioticsAndWomensHealth), a genome-scale metabolic model of Corynebacterium accolens. It holds 5 reactions and 7 genes.
The model file names no subsystems; reactions are grouped by the subsystem or pathway that their identifiers have in BiGG, VMH, KEGG or MetaCyc, so a group may be only a fragment of its pathway.
The model names genes by KEGG entries, such as nox:C5F49_08090. These are probably homologs, not this organism's own genes.

- 3,4-Dihydroxymandelaldehyde + NADH + H+ <-> 3,4-Dihydroxyphenylethyleneglycol + NAD in the cytosol. 3,4-Dihydroxyphenylglycolaldehyde Reductase (EC 1.1.1.1), encoded by nox:C5F49_08090 or lpt:zj316_0295 or ams:AMIS_46280 or cur:cu1829.
- 5-Carboxy-2-oxohept-3-enedioate + H+ -> 2-Hydroxyhepta-2,4-dienedioate + CO2 in the cytosol. 5-Oxopent-3-ene-1,2,5-tricarboxylate carboxy-lyase (EC 4.1.1.68), encoded by sti:Sthe_2803.
- 2-Oxohept-3-enedioate <-> 2-Hydroxyhepta-2,4-dienedioate in the cytosol. rxn02885 (EC 5.3.2.M1, 5.3.3.-), encoded by sti:Sthe_2803.
- L-Dopa + O2 -> 4-(L-Alanin-3-yl)-2-hydroxy-cis,cis-muconate 6-semialdehyde + H+ in the cytosol. 3,4-Dihydroxy-L-Phenylalanine:Oxygen 4,5-Oxidoreductase (Recyclizing) (EC 1.13.11.-, 1.13.11.29), encoded by mtv:RVBD_0781.
- 3-Fumarylpyruvate + H2O -> Pyruvate + H+ + Fumarate in the cytosol. 3-Fumarylpyruvate Fumarylhydrolase (EC 3.7.1.-, 3.7.1.20, 3.7.1.5), encoded by cfc:CFLV_04445.